# Cardiolipin Biosynthesis CL(18:4(6Z,9Z,12Z,15Z)/18:0/20:2(11Z,14Z)/22:5(7Z,10Z,13Z,16Z,19Z)) (SMP0660128)

Organism: Rattus norvegicus
Category: Metabolite Pathway / Metabolic

## Description
Cardiolipin (CL) is an important component of the inner mitochondrial membrane where it constitutes about 20% of the total lipid composition. It is essential for the optimal function of numerous enzymes that are involved in mitochondrial energy metabolism (Wikipedia). Cardiolipin biosynthesis occurs mainly in the mitochondria, but there also exists an alternative synthesis route for CDP-diacylglycerol that takes place in the endoplasmic reticulum. This second route may supplement this pathway. All membrane-localized enzymes are coloured dark green in the image. First, dihydroxyacetone phosphate (or glycerone phosphate) from glycolysis is used by the cytosolic enzyme glycerol-3-phosphate dehydrogenase [NAD(+)] to synthesize sn-glycerol 3-phosphate. Second, the mitochondrial outer membrane enzyme glycerol-3-phosphate acyltransferase esterifies an acyl-group to the sn-1 position of sn-glycerol 3-phosphate to form 1-acyl-sn-glycerol 3-phosphate (lysophosphatidic acid or LPA). Third, the enzyme 1-acyl-sn-glycerol-3-phosphate acyltransferase converts LPA into phosphatidic acid (PA or 1,2-diacyl-sn-glycerol 3-phosphate) by esterifying an acyl-group to the sn-2 position of the glycerol backbone. PA is then transferred to the inner mitochondrial membrane to continue cardiolipin synthesis. Fourth, magnesium-dependent phosphatidate cytidylyltransferase catalyzes the conversion of PA into CDP-diacylglycerol. Fifth, CDP-diacylglycerol--glycerol-3-phosphate 3-phosphatidyltransferase synthesizes phosphatidylglycerophosphate (PGP). Sixth, phosphatidylglycerophosphatase and protein-tyrosine phosphatase dephosphorylates PGP to form phosphatidylglycerol (PG). Last, cardiolipin synthase catalyzes the synthesis of cardiolipin by transferring a phosphatidyl group from a second CDP-diacylglycerol to PG. It requires a divalent metal cation cofactor.

## References
PMID 15057822, PMID 22673903, PMID 15489334, PMID 15632090